Cardiolipin Biosynthesis CL(8:0/10:0/11:0/i-17:0) (SMP0304175)

Organism: Mus musculus
Category: Metabolite Pathway / Metabolic

Description
Cardiolipin (CL) is an important component of the inner mitochondrial membrane where it constitutes about 20% of the total lipid composition. It is essential for the optimal function of numerous enzymes that are involved in mitochondrial energy metabolism (Wikipedia). Cardiolipin biosynthesis occurs mainly in the mitochondria, but there also exists an alternative synthesis route for CDP-diacylglycerol that takes place in the endoplasmic reticulum. This second route may supplement this pathway. All membrane-localized enzymes are coloured dark green in the image. First, dihydroxyacetone phosphate (or glycerone phosphate) from glycolysis is used by the cytosolic enzyme glycerol-3-phosphate dehydrogenase [NAD(+)] to synthesize sn-glycerol 3-phosphate. Second, the mitochondrial outer membrane enzyme glycerol-3-phosphate acyltransferase esterifies an acyl-group to the sn-1 position of sn-glycerol 3-phosphate to form 1-acyl-sn-glycerol 3-phosphate (lysophosphatidic acid or LPA). Third, the enzyme 1-acyl-sn-glycerol-3-phosphate acyltransferase converts LPA into phosphatidic acid (PA or 1,2-diacyl-sn-glycerol 3-phosphate) by esterifying an acyl-group to the sn-2 position of the glycerol backbone. PA is then transferred to the inner mitochondrial membrane to continue cardiolipin synthesis. Fourth, magnesium-dependent phosphatidate cytidylyltransferase catalyzes the conversion of PA into CDP-diacylglycerol. Fifth, CDP-diacylglycerol--glycerol-3-phosphate 3-phosphatidyltransferase synthesizes phosphatidylglycerophosphate (PGP). Sixth, phosphatidylglycerophosphatase and protein-tyrosine phosphatase dephosphorylates PGP to form phosphatidylglycerol (PG). Last, cardiolipin synthase catalyzes the synthesis of cardiolipin by transferring a phosphatidyl group from a second CDP-diacylglycerol to PG. It requires a divalent metal cation cofactor.

References
PMID 3027100, PMID 3755721, PMID 3015943, PMID 1721057, PMID 16682971, PMID 16141072